One subsystem of 1639133.19 (emmamglass/ProbioticsAndWomensHealth), a genome-scale metabolic model of Citrobacter portucalensis: 20 reactions and 36 genes.
The model file names no subsystems; reactions are grouped by the subsystem or pathway that their identifiers have in BiGG, VMH, KEGG or MetaCyc, so a group may be only a fragment of its pathway.
Identifiers like cpot:FOB25_22690 are KEGG genes, often of other species, which seem to stand in for this genome's matching genes.

1. (R)-S-Lactoylglutathione methylglyoxal-lyase (isomerizing), EC 4.4.1.5
   (R)-S-Lactoylglutathione <=> 2-Oxopropanal + GSH  (cytosol)
   Genes: cpot:FOB25_22690 or cyo:CD187_12800 or gjf:M493_06915 or bme:BMEI0164

2. Glyoxalase Ii, EC 3.1.2.6
   H2O + (R)-S-Lactoylglutathione <=> GSH + H+ + D-Lactate  (cytosol)
   Genes: xal:XALC_0596 or srg:XF24_00487 or bgm:CAL15_20355 or cyo:CD187_15175 or cpot:FOB25_06530

3. D-Lactate Dehydrogenase, EC 1.1.1.28
   D-Lactate + NAD <=> Pyruvate + NADH + H+  (cytosol)
   Genes: cyo:CD187_11280 or cpot:FOB25_19555

4. L-Lactate Dehydrogenase (Ferricytochrome), EC 1.1.2.3
   L-Lactate + 2 Cytochrome c3+ <=> Pyruvate + 2 H+ + 2 Cytochrome c2+  (cytosol)
   Genes: cpot:FOB25_12050

5. Malate Dehydrogenase (Oxaloacetate Decarboxylating) (Nadp+), EC 1.1.1.40
   L-Malate + NADP <=> NADPH + CO2 + Pyruvate  (cytosol)
   Genes: cyo:CD187_07010

6. Pyruvate Formate Lyase, EC 2.3.1.54
   CoA + Pyruvate <=> Acetyl-CoA + Formate  (cytosol)
   Genes: pds:CAY62_10190 or cyo:CD187_15300 or cpot:FOB25_10205 or cpot:FOB25_03545 or cpot:FOB25_14325

7. Malate Synthase, EC 2.3.3.9, 4.1.3.2
   H2O + Acetyl-CoA + Glyoxalate => CoA + H+ + L-Malate  (cytosol)
   Genes: cpot:FOB25_09870

8. 'malic' enzyme, EC 1.1.1.38, 1.1.1.39
   NAD + L-Malate <=> NADH + CO2 + Pyruvate  (cytosol)
   Genes: cpot:FOB25_16600 or cyo:CD187_11805 or cpot:FOB25_00695

9. ATP:pyruvate, water phosphotransferase, EC 2.7.9.2
   H2O + ATP + Pyruvate => Phosphate + AMP + Phosphoenolpyruvate + 3 H+  (cytosol)
   Genes: cyo:CD187_13385

10. NTP:pyruvate O2-phosphotransferase, EC 2.7.1.40
   NTP + Pyruvate <=> NDP + Phosphoenolpyruvate + H+  (cytosol)
   Genes: cbra:A6J81_01825 or cbra:A6J81_03080

11. Phosphoenolpyruvate Carboxylase, EC 4.1.1.31
   H2O + CO2 + Phosphoenolpyruvate <=> Phosphate + Oxaloacetate + H+  (cytosol)
   Genes: cpot:FOB25_10175

12. (S)-Malate:(acceptor) oxidoreductase, EC 1.1.5.4
   FAD + L-Malate <=> Oxaloacetate + FADH2  (cytosol)
   Genes: cpot:FOB25_19140

13. Aldehyde Dehydrogenase, EC 1.2.1.22, 1.2.1.23, 1.2.1.3
   H2O + NAD + 2-Oxopropanal <=> NADH + Pyruvate + 2 H+  (cytosol)
   Genes: cpot:FOB25_22885

14. Pyruvate:Ubiquinone Oxidoreductase, EC 1.2.5.1
   Ferricytochrome b1 + H2O + Pyruvate <=> Ferrocytochrome b1 + CO2 + Acetate + 2 H+  (cytosol)
   Genes: cpot:FOB25_19760

15. ATP:acetate adenylyltransferase, EC 6.2.1.1
   ATP + Acetate => Acetyl adenylate + PPi  (cytosol)
   Genes: lok:Loa_02491 or cpot:FOB25_09490 or hyb:Q5W_03760

16. Acetyl Adenylate:Coa Acetyltransferase, EC 6.2.1.1
   CoA + Acetyl adenylate <=> AMP + Acetyl-CoA + H+  (cytosol)
   Genes: lok:Loa_02491 or cpot:FOB25_09490 or hyb:Q5W_03760

17. Acetyl-CoA hydrolase, EC 3.1.2.1
   H2O + Acetyl-CoA => CoA + Acetate + H+  (cytosol)
   Genes: lbi:LEPBI_I0851

18. D-Lactaldehyde Dehydrogenase, EC 1.1.1.21, 1.1.1.78, 1.1.1.79
   D-Lactaldehyde + NAD <=> NADH + H+ + 2-Oxopropanal  (cytosol)
   Genes: cpot:FOB25_02720

19. Acylphosphatase, EC 3.6.1.7
   H2O + Acetylphosphate => Phosphate + Acetate + H+  (cytosol)
   Genes: pecq:AD017_30410 or cpot:FOB25_02925

20. (S)-lactaldehyde:NAD+ oxidoreductase, EC 1.2.1.-, 1.2.1.21, 1.2.1.22
   L-Lactaldehyde + H2O + NAD <=> NADH + 2 H+ + L-Lactate  (cytosol)
   Genes: cpot:FOB25_22885

Genes: cyo:CD187_11280, cpot:FOB25_19555, cpot:FOB25_12050, cyo:CD187_07010, cpot:FOB25_09870, lbi:LEPBI_I0851, pds:CAY62_10190, cyo:CD187_15300, cpot:FOB25_10205, cpot:FOB25_03545, cpot:FOB25_14325, cpot:FOB25_22690, cyo:CD187_12800, gjf:M493_06915, bme:BMEI0164, xal:XALC_0596, srg:XF24_00487, bgm:CAL15_20355, cyo:CD187_15175, cpot:FOB25_06530, pecq:AD017_30410, cpot:FOB25_02925, cyo:CD187_13385, cpot:FOB25_16600, cyo:CD187_11805, cpot:FOB25_00695, cpot:FOB25_22885, lok:Loa_02491, cpot:FOB25_09490, hyb:Q5W_03760, cbra:A6J81_01825, cbra:A6J81_03080, cpot:FOB25_10175, cpot:FOB25_02720, cpot:FOB25_19140, cpot:FOB25_19760

Subsystem: Pyruvate metabolism